ECOR50_model (tsuruubi/ECORMA): Methylglyoxal Metabolism
Organism: an organism or community that the file does not name
7 reactions and 13 genes.
The model file names no subsystems; reactions are grouped by the subsystem or pathway that their identifiers have in BiGG, VMH, KEGG or MetaCyc, so a group may be only a fragment of its pathway.

- Aminoacetone + H2O + O2 -> Hydrogen peroxide + Methylglyoxal + Ammonium in the cytosol. Aminoacetone:oxygen oxidoreductase(deaminating)(flavin-containing) (EC 1.4.3.21, 1.4.3.4, 1.4.3.6), no gene assigned. Rhea 28186, 28187; KEGG R02529; MetaNetX MNXR95149.
- H+ + Methylglyoxal + NADPH -> Acetol cytosol + NADP+ in the cytosol. Aldose reductase (methylglyoxal) (EC 1.1.1.-), encoded by ECOR50_cds_0170 or ECOR50_cds_1015 or ECOR50_cds_1091 or ECOR50_cds_1101 or ECOR50_cds_3474 or ECOR50_cds_4257. Rhea 27986, 27987; KEGG R02528; MetaNetX MNXR95788.
- H2O + Methylglyoxal -> H+ + D-Lactate in the cytosol. Glyoxalase III (EC 4.2.1.130), encoded by ECOR50_cds_3011. Rhea 27754, 27755; KEGG R09796; MetaNetX MNXR100354.
- H+ + Methylglyoxal + NADH -> D-Lactaldehyde + NAD+ in the cytosol. D-Lactaldehyde:NAD+ 1-oxidoreductase (EC 1.1.1.78, 1.1.1.79), encoded by ECOR50_cds_3945. Rhea 24528, 24529; KEGG R02527; MetaNetX MNXR101008.
- Reduced glutathione + Methylglyoxal -> (R)-S-Lactoylglutathione in the cytosol. Lactoylglutathione lyase (EC 4.4.1.5), encoded by ECOR50_cds_0302 or ECOR50_cds_0646 or ECOR50_cds_4462. Rhea 19069, 19070; KEGG R02530; MetaNetX MNXR100355.
- H2O + (R)-S-Lactoylglutathione -> Reduced glutathione + H+ + D-Lactate in the cytosol. Hydroxyacylglutathione hydrolase (EC 3.1.2.6), encoded by ECOR50_cds_4252 or ECOR50_cds_4462. Rhea 25245, 25246; KEGG R01736; MetaNetX MNXR100353.
- Dihydroxyacetone phosphate -> Methylglyoxal + Phosphate in the cytosol. Methylglyoxal synthase (EC 4.2.3.3), encoded by ECOR50_cds_2263 (can also be spontaneous). Rhea 17937, 17938; KEGG R01016; MetaNetX MNXR101551.

Genes: ECOR50_cds_0170, ECOR50_cds_1015, ECOR50_cds_1091, ECOR50_cds_1101, ECOR50_cds_3474, ECOR50_cds_4257, ECOR50_cds_4252, ECOR50_cds_4462, ECOR50_cds_3011, ECOR50_cds_3945, ECOR50_cds_0302, ECOR50_cds_0646, ECOR50_cds_2263